One subsystem of Rectum.out.p_ctg.gfa.seq.fa.len.circular.fa.179 (ParkinsonLab/ChickenGIT_modeling), a genome-scale metabolic model of an organism or community that the file does not name: 26 reactions and 3 genes.

- NAD + Glycerol ⇌ H+ + NADH + D-Glyceraldehyde in the cytosol. Glycerol:NAD+ oxidoreductase (EC 1.1.1.1), encoded by Rectum_out_p_ctg_gfa_seq_fa_len_circular_289974_289237 or Rectum_out_p_ctg_gfa_seq_fa_len_circular_849778_852357.
- NADP + Glycerol ⇌ H+ + NADPH + D-Glyceraldehyde in the cytosol. Glycerol:NADP+ oxidoreductase (EC 1.1.1.2), encoded by Rectum_out_p_ctg_gfa_seq_fa_len_circular_1585915_1584758 or Rectum_out_p_ctg_gfa_seq_fa_len_circular_289974_289237 or Rectum_out_p_ctg_gfa_seq_fa_len_circular_849778_852357.
- NADP + Xylitol ⇌ H+ + NADPH + Xylose in the cytosol. Xylitol:NADP+ oxidoreductase (EC 1.1.1.21, 1.1.1.139), encoded by Rectum_out_p_ctg_gfa_seq_fa_len_circular_289974_289237.
- NAD + L-Lyxitol ⇌ H+ + NADH + L-Arabinose in the cytosol. L-Arabitol:NAD+ 1-oxidoreductase (EC 1.1.1.21, 1.1.1.139), encoded by Rectum_out_p_ctg_gfa_seq_fa_len_circular_289974_289237.
- NADP + L-Lyxitol ⇌ H+ + NADPH + L-Arabinose in the cytosol. L-Arabitol:NADP+ 1-oxidoreductase (EC 1.1.1.21, 1.1.1.139), encoded by Rectum_out_p_ctg_gfa_seq_fa_len_circular_289974_289237.
- NADP + Sorbitol ⇌ H+ + NADPH + D-Glucose in the cytosol. D-Glucitol:NADP+ 1-oxidoreductase (EC 1.1.1.21, 1.1.1.139), encoded by Rectum_out_p_ctg_gfa_seq_fa_len_circular_289974_289237.
- NADP + 1,2-Propanediol ⇌ H+ + NADPH + Lactaldehyde in the cytosol. Propane-1,2-diol:NAD+ 1-oxidoreductase (EC 1.1.1.21, 1.1.1.139), encoded by Rectum_out_p_ctg_gfa_seq_fa_len_circular_289974_289237.
- NAD + Lactaldehyde ⇌ H+ + NADH + 2-Oxopropanal in the cytosol. Lactaldehyde:NAD+ 1-oxidoreductase (EC 1.1.1.21, 1.1.1.139), encoded by Rectum_out_p_ctg_gfa_seq_fa_len_circular_289974_289237.
- NAD + D-Lactaldehyde ⇌ H+ + NADH + 2-Oxopropanal in the cytosol. (R)-Lactaldehyde:NAD+ oxidoreductase (EC 1.1.1.21, 1.1.1.139), encoded by Rectum_out_p_ctg_gfa_seq_fa_len_circular_289974_289237.
- NAD + L-Lactaldehyde ⇌ H+ + NADH + 2-Oxopropanal in the cytosol. Lactaldehyde:NAD+ 1-oxidoreductase (EC 1.1.1.21, 1.1.1.139), encoded by Rectum_out_p_ctg_gfa_seq_fa_len_circular_289974_289237.
- NAD + Alditol ⇌ H+ + NADH + Aldose in the cytosol. Alditol:NAD+ 1-oxidoreductase (EC 1.1.1.21, 1.1.1.139), encoded by Rectum_out_p_ctg_gfa_seq_fa_len_circular_289974_289237.
- NADP + Alditol ⇌ H+ + NADPH + Aldose in the cytosol. Alditol:NADP+ 1-oxidoreductase (EC 1.1.1.21, 1.1.1.139), encoded by Rectum_out_p_ctg_gfa_seq_fa_len_circular_289974_289237.
- H+ + NADH + Galactose ⇌ NAD + Dulcose in the cytosol. galactitol:NAD+ 1-oxidoreductase (EC 1.1.1.21, 1.1.1.139), encoded by Rectum_out_p_ctg_gfa_seq_fa_len_circular_289974_289237.
- H+ + NADPH + Galactose ⇌ NADP + Dulcose in the cytosol. galactitol:NADP+ 1-oxidoreductase (EC 1.1.1.21, 1.1.1.139), encoded by Rectum_out_p_ctg_gfa_seq_fa_len_circular_289974_289237.
- H+ + NADH + beta D-Galactose ⇌ NAD + Dulcose in the cytosol. galactitol:NAD+ 1-oxidoreductase (EC 1.1.1.21, 1.1.1.139), encoded by Rectum_out_p_ctg_gfa_seq_fa_len_circular_289974_289237.
- H+ + NADH + alpha-D-Galactose ⇌ NAD + Dulcose in the cytosol. galactitol:NAD+ 1-oxidoreductase (EC 1.1.1.21, 1.1.1.139), encoded by Rectum_out_p_ctg_gfa_seq_fa_len_circular_289974_289237.
- H+ + NADPH + beta D-Galactose ⇌ NADP + Dulcose in the cytosol. galactitol:NADP+ 1-oxidoreductase (EC 1.1.1.21, 1.1.1.139), encoded by Rectum_out_p_ctg_gfa_seq_fa_len_circular_289974_289237.
- H+ + NADPH + alpha-D-Galactose ⇌ NADP + Dulcose in the cytosol. galactitol:NADP+ 1-oxidoreductase (EC 1.1.1.21, 1.1.1.139), encoded by Rectum_out_p_ctg_gfa_seq_fa_len_circular_289974_289237.
- NADP + Xylitol ⇌ H+ + NADPH + alpha-D-Xylose in the cytosol. xylitol:NADP+ oxidoreductase (EC 1.1.1.21, 1.1.1.139), encoded by Rectum_out_p_ctg_gfa_seq_fa_len_circular_289974_289237.
- NADP + Xylitol ⇌ H+ + NADPH + beta-D-Xylose in the cytosol. xylitol:NADP+ oxidoreductase (EC 1.1.1.21, 1.1.1.139), encoded by Rectum_out_p_ctg_gfa_seq_fa_len_circular_289974_289237.
- NAD + L-Lyxitol ⇌ H+ + NADH + beta-L-Arabinose in the cytosol. L-Arabitol:NAD+ 1-oxidoreductase (EC 1.1.1.21, 1.1.1.139), encoded by Rectum_out_p_ctg_gfa_seq_fa_len_circular_289974_289237.
- NADP + L-Lyxitol ⇌ H+ + NADPH + beta-L-Arabinose in the cytosol. L-Arabitol:NADP+ 1-oxidoreductase (EC 1.1.1.21, 1.1.1.139), encoded by Rectum_out_p_ctg_gfa_seq_fa_len_circular_289974_289237.
- NAD + L-Lyxitol ⇌ H+ + NADH + alpha-L-Arabinose in the cytosol. L-Arabitol:NAD+ 1-oxidoreductase (EC 1.1.1.21, 1.1.1.139), encoded by Rectum_out_p_ctg_gfa_seq_fa_len_circular_289974_289237.
- NADP + L-Lyxitol ⇌ H+ + NADPH + alpha-L-Arabinose in the cytosol. L-Arabitol:NADP+ 1-oxidoreductase (EC 1.1.1.21, 1.1.1.139), encoded by Rectum_out_p_ctg_gfa_seq_fa_len_circular_289974_289237.
- NADP + (2S)-propane-1,2-diol ⇌ H+ + NADPH + L-Lactaldehyde in the cytosol. Propane-1,2-diol:NAD+ 1-oxidoreductase (EC 1.1.1.21, 1.1.1.139), encoded by Rectum_out_p_ctg_gfa_seq_fa_len_circular_289974_289237.
- NADP + (R)-1,2-Propanediol ⇌ H+ + NADPH + D-Lactaldehyde in the cytosol. Propane-1,2-diol:NAD+ 1-oxidoreductase (EC 1.1.1.21, 1.1.1.139), encoded by Rectum_out_p_ctg_gfa_seq_fa_len_circular_289974_289237.

Subsystem: methylglyoxal degradation III